Lipoic acid metabolism - Wolbachia endosymbiont of Drosophila santomea
KEGG pathway wer00785
Organism: Wolbachia endosymbiont of Drosophila santomea (Prokaryotes > Bacteria > Alphaproteobacteria > Wolbachia)
Genes are placed on KEGG's reference pathway by orthology. The organism may not use every step.
Only part of this genome's gene assignments is listed here.
Class: Metabolism > Metabolism of cofactors and vitamins

[Pyruvate oxidation, pyruvate => acetyl-CoA (module M00307, complete in this genome)]
Step 1: Pyruvate + Thiamin diphosphate => 2-(alpha-Hydroxyethyl)thiamine diphosphate. Pyruvate + Thiamin diphosphate <=> 2-(alpha-Hydroxyethyl)thiamine diphosphate + CO2 (R00014, EC 1.2.4.1). Catalysed by pyruvate dehydrogenase E1 component subunit alpha: pdhA (wSan_03190); pyruvate dehydrogenase E1 component subunit beta: wSan_03660.
Step 2: 2-(alpha-Hydroxyethyl)thiamine diphosphate + Enzyme N6-(lipoyl)lysine <=> [Dihydrolipoyllysine-residue acetyltransferase] S-acetyldihydrolipoyllysine + Thiamin diphosphate (R03270, EC 1.2.4.1). Catalysed by pyruvate dehydrogenase E1 component subunit alpha: pdhA; pyruvate dehydrogenase E1 component subunit beta: wSan_03660.
Step 3: [Dihydrolipoyllysine-residue acetyltransferase] S-acetyldihydrolipoyllysine => Acetyl-CoA + Enzyme N6-(dihydrolipoyl)lysine. Acetyl-CoA + Enzyme N6-(dihydrolipoyl)lysine <=> CoA + [Dihydrolipoyllysine-residue acetyltransferase] S-acetyldihydrolipoyllysine (R02569, EC 2.3.1.12). Catalysed by pyruvate dehydrogenase E2 component (dihydrolipoyllysine-residue acetyltransferase): aceF (wSan_08730).
  Alternative to steps 1-3: Pyruvate => Acetyl-CoA. Pyruvate + CoA + NAD+ <=> Acetyl-CoA + CO2 + NADH + H+ (R00209, EC 1.2.1.104). Catalysed by pyruvate dehydrogenase E1 component subunit alpha: pdhA; pyruvate dehydrogenase E1 component subunit beta: wSan_03660; dihydrolipoyl dehydrogenase: lpdA1 (wSan_02430), lpdA2 (wSan_04920); pyruvate dehydrogenase E2 component (dihydrolipoyllysine-residue acetyltransferase): aceF.
Step 4: Enzyme N6-(dihydrolipoyl)lysine <=> Enzyme N6-(lipoyl)lysine. Enzyme N6-(dihydrolipoyl)lysine + NAD+ <=> Enzyme N6-(lipoyl)lysine + NADH + H+ (R07618, EC 1.8.1.4). Catalysed by dihydrolipoyl dehydrogenase: lpdA1, lpdA2.

[Lipoic acid biosynthesis, plants and bacteria, octanoyl-ACP => dihydrolipoyl-E2/H (module M00881, complete in this genome)]
Step 1: Octanoyl-[acp] => [Lipoyl-carrier protein E2]-N6-octanoyl-L-lysine. Octanoyl-[acp] + Lipoyl-carrier protein E2 <=> [Lipoyl-carrier protein E2]-N6-octanoyl-L-lysine + Acyl-carrier protein (R12427, EC 2.3.1.181). Catalysed by lipoyl(octanoyl) transferase: lipB (wSan_07150).
Step 2: [Lipoyl-carrier protein E2]-N6-octanoyl-L-lysine => Enzyme N6-(dihydrolipoyl)lysine. [Lipoyl-carrier protein E2]-N6-octanoyl-L-lysine + [Fe-S] cluster scaffold protein carrying a [4Fe-4S]2+ cluster + 2 S-Adenosyl-L-methionine + 2 Reduced [2Fe-2S] ferredoxin + 8 H+ <=> Enzyme N6-(dihydrolipoyl)lysine + [Fe-S] cluster scaffold protein + 2 Hydrogen sulfide + 4 Fe2+ + 2 L-Methionine + 2 5'-Deoxyadenosine + 2 Oxidized [2Fe-2S] ferredoxin (R12423, EC 2.8.1.8). Catalysed by lipoyl synthase: lipA (wSan_03030).
Step 3: From the substrate of step 1: Octanoyl-[acp] => [Glycine cleavage system H]-N6-octanoyl-L-lysine. Octanoyl-[acp] + Glycine cleavage system H <=> [Glycine cleavage system H]-N6-octanoyl-L-lysine + Acyl-carrier protein (R12428, EC 2.3.1.181). Catalysed by lipoyl(octanoyl) transferase: lipB.
Step 4: [Glycine cleavage system H]-N6-octanoyl-L-lysine => Dihydrolipoylprotein. [Glycine cleavage system H]-N6-octanoyl-L-lysine + [Fe-S] cluster scaffold protein carrying a [4Fe-4S]2+ cluster + 2 S-Adenosyl-L-methionine + 2 Reduced [2Fe-2S] ferredoxin + 8 H+ <=> Dihydrolipoylprotein + [Fe-S] cluster scaffold protein + 2 Hydrogen sulfide + 4 Fe2+ + 2 L-Methionine + 2 5'-Deoxyadenosine + 2 Oxidized [2Fe-2S] ferredoxin (R12424, EC 2.8.1.8). Catalysed by lipoyl synthase: lipA.

[Further reactions]
  Dihydrolipoylprotein <=> Lipoylprotein. Dihydrolipoylprotein + NAD+ <=> Lipoylprotein + NADH + H+ (R03815, EC 1.8.1.4). Catalysed by dihydrolipoyl dehydrogenase: lpdA1, lpdA2.
  2-Oxoglutarate + Thiamin diphosphate => 3-Carboxy-1-hydroxypropyl-ThPP. 2-Oxoglutarate + Thiamin diphosphate <=> 3-Carboxy-1-hydroxypropyl-ThPP + CO2 (R00621, EC 1.2.4.2). Catalysed by 2-oxoglutarate dehydrogenase E1 component: sucA (wSan_12280).
  3-Carboxy-1-hydroxypropyl-ThPP + Enzyme N6-(lipoyl)lysine <=> [Dihydrolipoyllysine-residue succinyltransferase] S-succinyldihydrolipoyllysine + Thiamin diphosphate (R03316, EC 1.2.4.2). Catalysed by 2-oxoglutarate dehydrogenase E1 component: sucA.
  [Dihydrolipoyllysine-residue succinyltransferase] S-glutaryldihydrolipoyllysine => Enzyme N6-(dihydrolipoyl)lysine + Glutaryl-CoA. Glutaryl-CoA + Enzyme N6-(dihydrolipoyl)lysine <=> CoA + [Dihydrolipoyllysine-residue succinyltransferase] S-glutaryldihydrolipoyllysine (R02571, EC 2.3.1.61). Catalysed by 2-oxoglutarate dehydrogenase E2 component (dihydrolipoamide succinyltransferase): sucB (wSan_11100).
  [Dihydrolipoyllysine-residue succinyltransferase] S-succinyldihydrolipoyllysine => Succinyl-CoA + Enzyme N6-(dihydrolipoyl)lysine. Succinyl-CoA + Enzyme N6-(dihydrolipoyl)lysine <=> CoA + [Dihydrolipoyllysine-residue succinyltransferase] S-succinyldihydrolipoyllysine (R02570, EC 2.3.1.61). Catalysed by 2-oxoglutarate dehydrogenase E2 component (dihydrolipoamide succinyltransferase): sucB.

[Modules complete in this genome]
  Pyruvate oxidation, pyruvate => acetyl-CoA (M00307)
  Lipoic acid biosynthesis, plants and bacteria, octanoyl-ACP => dihydrolipoyl-E2/H (M00881)
